Path2Models BMID000000141368: Glycine, serine and threonine metabolism
Organism: Pelodictyon phaeoclathratiforme (strain DSM 5477 / BU-1)
25 reactions and 38 genes.
The model assigns no subsystems; reactions are grouped by the KEGG pathway of their KEGG reaction, so a group may be only a fragment of its pathway. Arrows are two-way because the pipeline did not curate directions.

- H2O + L-cystathionine dizwitterion ⇌ homocysteine zwitterion + L-serine in the intracellular. L-serine hydro-lyase (adding homocysteine; L-cystathionine-forming) (EC 4.2.1.22), encoded by Ppha_2553 or MetaCyc_GHBF_940_MONOMER or MetaCyc_GHBF_2039_MONOMER.
- homocysteine zwitterion + betaine ⇌ N,N-dimethylglycine zwitterion + L-methionine zwitterion in the intracellular. Trimethylaminoacetate:L-homosysteine S-methyltransferase (EC 2.1.1.5), encoded by Ppha_2463.
- H2O + O-phospho-L-serine ⇌ L-serine + phosphate in the intracellular. O-phospho-L-serine phosphohydrolase (EC 3.1.3.2, 3.1.3.26, 3.1.3.3, 3.1.3.8), encoded by Ppha_2664 or MetaCyc_GHBF_2713_MONOMER.
- (6R)-5,10-methylenetetrahydrofolate + H2O + glycine ⇌ L-serine + (6S)-5,6,7,8-tetrahydrofolate in the intracellular. 5,10-Methylenetetrahydrofolate:glycine hydroxymethyltransferase (EC 2.1.2.1), encoded by Ppha_0727 or Ppha_2360 or MetaCyc_GHBF_741_MONOMER.
- H(+) + CMP + 3-sn-phosphatidyl-L-serine ⇌ a CDP-diacylglycerol + L-serine in the intracellular. CDP-diacylglycerol:L-serine 3-phosphatidyltransferase (EC 2.7.8.8), encoded by Ppha_1627 or MetaCyc_GHBF_1658_MONOMER.
- H2O + D-glyceraldehyde 3-phosphate + L-tryptophan zwitterion ⇌ L-serine + (1S,2R)-1-C-(indol-3-yl)glycerol 3-phosphate(2-) in the intracellular. L-serine hydro-lyase [adding 1-C-(indol-3-yl)glycerol 3-phosphate; L-tryptophan and glyceraldehyde-3-phosphate-forming] (EC 4.2.1.20), encoded by Ppha_0827 or Ppha_0840 or Ppha_2615 or MetaCyc_GHBF_842_MONOMER or MetaCyc_GHBF_855_MONOMER or MetaCyc_GHBF_2662_MONOMER.
- H2O + L-cysteine zwitterion ⇌ H(+) + L-serine + hydrogen sulfide in the intracellular. L-serine hydro-lyase (adding hydrogen sulfide, L-cysteine-forming) (EC 4.2.1.22, 4.4.1.1), encoded by Ppha_2553.
- L-serine + glyoxylate ⇌ glycine + 3-hydroxypyruvate in the intracellular. L-Serine:glyoxylate aminotransferase (EC 2.6.1.45), encoded by Ppha_0727 or MetaCyc_GHBF_229_MONOMER.
- H(+) + CoA + L-2-amino-3-oxobutanoate ⇌ acetyl-CoA(4-) + glycine in the intracellular. Acetyl-CoA:glycine C-acetyltransferase (EC 2.3.1.29, 2.3.1.37), encoded by Ppha_2789 or MetaCyc_GHBF_2842_MONOMER.
- CO(2) + S(8)-aminomethyldihydrolipoylprotein ⇌ glycine + lipoylprotein in the intracellular. glycine:lipoylprotein oxidoreductase (decarboxylating and acceptor-aminomethylating) (EC 1.4.4.2), encoded by Ppha_0179 or Ppha_0698.
- H(+) + NADH(2-) + lipoylprotein ⇌ dihydrolipoylprotein + NAD(+) in the intracellular. dihydrolipoylprotein:NAD+ oxidoreductase (EC 1.8.1.4), encoded by Ppha_1797 or Ppha_2012.
- NH4(+) + dihydrolipoylprotein + (6R)-5,10-methylenetetrahydrofolate ⇌ (6S)-5,6,7,8-tetrahydrofolate + S(8)-aminomethyldihydrolipoylprotein in the intracellular. S-aminomethyldihydrolipoylprotein:(6S)-tetrahydrofolate aminomethyltransferase (ammonia-forming) (EC 2.1.2.10), encoded by Ppha_2360 or Ppha_0727.
- H(+) + NADH(2-) + 3-phospho-hydroxypyruvate ⇌ 3-phospho-D-glycerate + NAD(+) in the intracellular. 3-Phospho-D-glycerate:NAD+ 2-oxidoreductase (EC 1.1.1.95), encoded by Ppha_1520 or MetaCyc_GHBF_1549_MONOMER.
- 3-phospho-D-glycerate ⇌ 2-phospho-D-glycerate in the intracellular. 2-Phospho-D-glycerate 2,3-phosphomutase (EC 5.4.2.1, 5.4.2.4), encoded by Ppha_0780 or MetaCyc_GHBF_794_MONOMER.
- H(+) + NADH(2-) + L-aspartate 4-semialdehyde ⇌ L-homoserine zwitterion + NAD(+) in the intracellular. L-Homoserine:NAD+ oxidoreductase (EC 1.1.1.3), encoded by Ppha_2703.
- H(+) + O-phosphonato-L-homoserine(2-) + ADP ⇌ ATP + L-homoserine zwitterion in the intracellular. ATP:L-homoserine O-phosphotransferase (EC 2.7.1.39), encoded by Ppha_2706 or MetaCyc_GHBF_2760_MONOMER.
- H(+) + L-aspartate 4-semialdehyde + NADPH ⇌ L-homoserine zwitterion + NADP(+) in the intracellular. L-homoserine:NADP+ oxidoreductase (EC 1.1.1.3), encoded by Ppha_2703 or MetaCyc_GHBF_2757_MONOMER.
- H(+) + 4-phosphonato-L-aspartic acid(2-) + NADPH ⇌ L-aspartate 4-semialdehyde + NADP(+) + phosphate in the intracellular. L-Aspartate-4-semialdehyde:NADP+ oxidoreductase (phosphorylating) (EC 1.2.1.11), encoded by Ppha_2559 or MetaCyc_GHBF_2605_MONOMER.
- 2 H(+) + NADH(2-) + L-2-amino-3-oxobutanoate ⇌ L-threonine zwitterion + NAD(+) in the intracellular. L-threonine:NAD+ oxidoreductase (EC 1.1.1.103), no gene assigned.
- O-phosphonato-L-homoserine(2-) + H2O ⇌ L-threonine zwitterion + phosphate in the intracellular. O-phospho-L-homoserine phosphate-lyase (adding water;L-threonine-forming) (EC 4.2.3.1, 4.2.99.2), encoded by Ppha_2707 or MetaCyc_GHBF_2761_MONOMER.
- NH4(+) + 2-oxobutanoate ⇌ L-threonine zwitterion in the intracellular. L-threonine ammonia-lyase (2-oxobutanoate-forming) (EC 4.3.1.19), no gene assigned.
- ATP + L-aspartate(1-) ⇌ 4-phosphonato-L-aspartic acid(2-) + ADP in the intracellular. ATP:L-aspartate 4-phosphotransferase (EC 2.7.2.4), encoded by Ppha_2703 or Ppha_2818 or MetaCyc_GHBF_2871_MONOMER.
- H2O + L-cystathionine dizwitterion ⇌ NH4(+) + 2-oxobutanoate + L-cysteine zwitterion in the intracellular. L-cystathionine cysteine-lyase (deaminating; 2-oxobutanoate-forming) (EC 4.4.1.1), encoded by MetaCyc_GHBF_2039_MONOMER.
- NH4(+) + hydrogen peroxide + methylglyoxal ⇌ ammonioacetone + H2O + dioxygen in the intracellular. aminoacetone:oxygen oxidoreductase(deaminating) (EC 1.4.3.21, 1.4.3.4), no gene assigned.
- 2-oxoglutarate + O-phospho-L-serine ⇌ 3-phospho-hydroxypyruvate + L-glutamate in the intracellular. 3-Phosphoserine:2-oxoglutarate aminotransferase (EC 2.6.1.52), no gene assigned.